Cardiolipin Biosynthesis CL(a-13:0/i-21:0/i-24:0/18:2(9Z,11Z)) (SMP0048459, PW049365)

Organism: Homo sapiens
Category: Disease

Description
Cardiolipin (CL) is an important component of the inner mitochondrial membrane where it constitutes about 20% of the total lipid composition. It is essential for the optimal function of numerous enzymes that are involved in mitochondrial energy metabolism. (Wikipedia) Cardiolipin biosynthesis occurs mainly in the mitochondria, but there also exists an alternative synthesis route for CDP-diacylglycerol that takes place in the endoplasmic reticulum. This second route may supplement this pathway. All membrane-localized enzymes are coloured dark green in the image. First, dihydroxyacetone phosphate (or glycerone phosphate) from glycolysis is used by the cytosolic enzyme glycerol-3-phosphate dehydrogenase [NAD(+)] to synthesize sn-glycerol 3-phosphate. Second, the mitochondrial outer membrane enzyme glycerol-3-phosphate acyltransferase esterifies an acyl-group to the sn-1 position of sn-glycerol 3-phosphate to form 1-acyl-sn-glycerol 3-phosphate (lysophosphatidic acid or LPA). Third, the enzyme 1-acyl-sn-glycerol-3-phosphate acyltransferase converts LPA into phosphatidic acid (PA or 1,2-diacyl-sn-glycerol 3-phosphate) by esterifying an acyl-group to the sn-2 position of the glycerol backbone. PA is then transferred to the inner mitochondrial membrane to continue cardiolipin synthesis. Fourth, magnesium-dependent phosphatidate cytidylyltransferase catalyzes the conversion of PA into CDP-diacylglycerol. Fifth, CDP-diacylglycerol--glycerol-3-phosphate 3-phosphatidyltransferase synthesizes phosphatidylglycerophosphate (PGP). Sixth, phosphatidylglycerophosphatase and protein-tyrosine phosphatase dephosphorylates PGP to form phosphatidylglycerol (PG). Last, cardiolipin synthase catalyzes the synthesis of cardiolipin by transferring a phosphatidyl group from a second CDP-diacylglycerol to PG. It requires a divalent metal cation cofactor. Newly synthesized cardiolipins undergo remodeling, a process carried out by the enzyme tafazzin. A mutated tafazzin gene disrupts this post-synthetic remodeling and causes Barth syndrome (BTHS), an X-linked human disease (PMID: 16973164). BTHS patients seem to lack acyl specificity and consequently, many potential cardiolipin species can exist (PMID: 16226238).

Reactions and transport
1. NADH + Dihydroxyacetone phosphate + Hydrogen Ion => NAD + Glycerol 3-phosphate; catalyst: Glycerol-3-phosphate dehydrogenase [NAD(+)], cytoplasmic (GPD1)
2. Anteisotridecanoyl-CoA + Glycerol 3-phosphate => Coenzyme A + LPA(a-13:0/0:0); catalyst: Glycerol-3-phosphate acyltransferase 1, mitochondrial (GPAM)
3. Isoheneicosanoyl-CoA + LPA(a-13:0/0:0) => Coenzyme A + PA(a-13:0/i-21:0); catalyst: 1-acyl-sn-glycerol-3-phosphate acyltransferase epsilon (AGPAT5)
4. Cytidine triphosphate + PA(a-13:0/i-21:0) => CDP-DG(a-13:0/i-21:0) + Pyrophosphate; catalyst: Phosphatidate cytidylyltransferase 2 (CDS2); EC 2.7.7.41
5. CDP-DG(a-13:0/i-21:0) + Glycerol 3-phosphate => Cytidine monophosphate + PGP(a-13:0/i-21:0); catalyst: CDP-diacylglycerol--glycerol-3-phosphate 3-phosphatidyltransferase, mitochondrial (PGS1); EC 2.7.8.5
6. PGP(a-13:0/i-21:0) + Water => PG(a-13:0/i-21:0) + Phosphate; catalyst: Phosphatidylglycerophosphatase and protein-tyrosine phosphatase 1 (PTPMT1)
7. CDP-DG(i-24:0/18:2(9Z,11Z)) + PG(a-13:0/i-21:0) => Cytidine monophosphate + CL(a-13:0/i-21:0/i-24:0/18:2(9Z,11Z)); catalyst: Cardiolipin synthase (CRLS1)

Linked pathways
Glycolysis via Dihydroxyacetone phosphate

Proteins
Phosphatidate cytidylyltransferase 2 (CDS2, O95674); Cardiolipin synthase (CRLS1, Q9UJA2); CDP-diacylglycerol--glycerol-3-phosphate 3-phosphatidyltransferase, mitochondrial (PGS1, Q32NB8); Glycerol-3-phosphate acyltransferase 1, mitochondrial (GPAM, Q9HCL2); Glycerol-3-phosphate dehydrogenase [NAD(+)], cytoplasmic (GPD1, P21695); Phosphatidylglycerophosphatase and protein-tyrosine phosphatase 1 (PTPMT1, Q8WUK0); 1-acyl-sn-glycerol-3-phosphate acyltransferase epsilon (AGPAT5, Q9NUQ2)

Metabolites
Anteisotridecanoyl-CoA; CDP-DG(a-13:0/i-21:0); CDP-DG(i-24:0/18:2(9Z,11Z)); CL(a-13:0/i-21:0/i-24:0/18:2(9Z,11Z)); Coenzyme A; Cytidine monophosphate; Cytidine triphosphate; Dihydroxyacetone phosphate; Glycerol 3-phosphate; Hydrogen Ion; Isoheneicosanoyl-CoA; LPA(a-13:0/0:0); NAD; NADH; PA(a-13:0/i-21:0); PG(a-13:0/i-21:0); PGP(a-13:0/i-21:0); Phosphate; Pyrophosphate; Water

References
PMID 16678169, PMID 21173190, PMID 22409430, PMID 18238778, PMID 16460752, PMID 24549054, PMID 7772607, PMID 14702039, PMID 17974005